# Homologous recombination - Psychrobacillus sp. INOP01
KEGG pathway psyb03440
Organism: Psychrobacillus sp. INOP01 (Prokaryotes > Bacteria > Bacilli > Psychrobacillus)
The steps and any description are KEGG's general ones. This genome's genes are matched to them by orthology.
Class: Genetic Information Processing > Replication and repair

Genes:
pnp (KD050_17865): polyribonucleotide nucleotidyltransferase [K00962; EC 2.7.7.8]
dnaB (KD050_10770): replicative DNA helicase [K02314; EC 5.6.2.3]
dnaG (KD050_02225): DNA primase [K02316; EC 2.7.7.101]
polA (KD050_03265): DNA polymerase I [K02335; EC 2.7.7.7]
dnaE (KD050_03350): DNA polymerase III subunit alpha [K02337; EC 2.7.7.7]
dnaN (KD050_08525): DNA polymerase III subunit beta [K02338; EC 2.7.7.7]
dnaN (KD050_10890): DNA polymerase III subunit beta [K02338; EC 2.7.7.7]
holA (KD050_02395): DNA polymerase III subunit delta [K02340; EC 2.7.7.7]
holB (KD050_11055): DNA polymerase III subunit delta' [K02341; EC 2.7.7.7]
KD050_04645: 3'-5' exoribonuclease [K02342; EC 2.7.7.7]
KD050_13540: 3'-5' exoribonuclease [K02342; EC 2.7.7.7]
dnaX (KD050_10995): DNA polymerase III subunit gamma/tau [K02343; EC 2.7.7.7]
ssb (KD050_10795): single-strand DNA-binding protein [K03111]
ssb (KD050_14610): single-strand DNA-binding protein [K03111]
KD050_13605: DNA topoisomerase 3 [K03169; EC 5.6.2.1]
KD050_13970: DNA topoisomerase III [K03169; EC 5.6.2.1]
KD050_11540: exonuclease SbcCD subunit D [K03547]
ruvB (KD050_02670): Holliday junction branch migration DNA helicase RuvB [K03551; EC 5.6.2.4]
recA (KD050_17970): recombination protein RecA [K03553]
recX (KD050_06085): regulatory protein [K03565]
KD050_02535: ATP-dependent RecD-like DNA helicase [K03581; EC 3.1.11.5]
recO (KD050_02245): DNA repair protein RecO (recombination protein O) [K03584]
recF (KD050_10900): DNA replication and repair protein RecF [K03629]
recN (KD050_01850): DNA repair protein RecN (Recombination protein N) [K03631]
recQ (KD050_11760): DNA helicase RecQ [K03654; EC 5.6.2.4]
KD050_19280: ATP-dependent DNA helicase RecQ [K03654; EC 5.6.2.4]
recG (KD050_17445): ATP-dependent DNA helicase RecG [K03655; EC 5.6.2.4]
KD050_04960: UvrD-helicase domain-containing protein [K03657; EC 5.6.2.4]
pcrA (KD050_06850): DNA helicase PcrA [K03657; EC 5.6.2.4]
KD050_12000: UvrD-helicase domain-containing protein [K03657; EC 5.6.2.4]
recU (KD050_19600): recombination protein U [K03700]
KD050_17810: PolC-type DNA polymerase III [K03763; EC 2.7.7.7]
priA (KD050_17370): primosomal protein N' [K04066; EC 5.6.2.4]
recR (KD050_11005): recombination protein RecR [K06187]
recJ (KD050_02625): single-stranded-DNA-specific exonuclease [K07462; EC 3.1.-.-]
dnaI (KD050_03230): primosomal protein DnaI [K11144]
addA (KD050_16280): helicase-exonuclease AddAB subunit AddA [K16898; EC 5.6.2.4, 3.1.-.-]
addB (KD050_16275): helicase-exonuclease AddAB subunit AddB [K16899; EC 5.6.2.4, 3.1.-.-]
